mCADHealthy (ssbio/Alveolar-Macrophage): Reactions with no subsystem (part 6 of 9)
Organism: an organism or community that the file does not name
3009 reactions.

1602. 'MAR07613'
   'MAM00549c[c]' + 'MAM01261c[c]' => 'MAM00626c[c]' + 'MAM01597c[c]'  (cytosol)

1603. 'MAR08518'
   'MAM00626c[c]' + 'MAM02040c[c]' => 'MAM00516c[c]' + 'MAM01252c[c]' + 'MAM02039c[c]'  (cytosol)

1604. 'MAR08521'
   'MAM00516c[c]' + 'MAM01261c[c]' => 'MAM00626c[c]' + 'MAM01597c[c]'  (cytosol)

1605. 'MAR09934'
   'MAM02552c[c]' + 'MAM02789c[c]' <=> 'MAM02039c[c]' + 'MAM02553c[c]' + 'MAM01892c[c]'  (cytosol)

1606. 'MAR09937'
   'MAM00971c[c]' + 'MAM02039c[c]' + 'MAM02555c[c]' + 'MAM02630c[c]' => 'MAM02040c[c]' + 'MAM02554c[c]' + 'MAM03433c[c]'  (cytosol)

1607. 'MAR08380'
   'MAM02040c[c]' + 'MAM02523c[c]' => 'MAM01143c[c]' + 'MAM01252c[c]'  (cytosol)

1608. 'MAR04717'
   'MAM02040c[c]' + 'MAM02679c[c]' <=> 'MAM01627c[c]' + 'MAM02680c[c]'  (cytosol)

1609. 'MAR08792'
   'MAM02040c[c]' + 'MAM02741c[c]' => 'MAM02679c[c]' + 'MAM02751c[c]'  (cytosol)

1610. 'MAR00663'
   'MAM02040c[c]' + 'MAM02750c[c]' => 'MAM00237c[c]' + 'MAM02039c[c]' + 'MAM02173c[c]'  (cytosol)

1611. 'MAR09938'
   'MAM02039c[c]' + 'MAM02495c[c]' + 'MAM02553c[c]' + 'MAM02630c[c]' => 2 'MAM02040c[c]' + 'MAM02552c[c]' + 'MAM04040c[c]'  (cytosol)

1612. 'MAR06540'
   'MAM02040c[c]' + 'MAM02173c[c]' => 'MAM02171c[c]' + 'MAM02751c[c]'  (cytosol)

1613. 'MAR07655'
   'MAM01133c[c]' + 'MAM02040c[c]' => 'MAM02039c[c]' + 'MAM02492c[c]' + 'MAM02751c[c]'  (cytosol)

1614. 'MAR09985'
   'MAM01074c[c]' + 2 'MAM02039c[c]' <=> 2 'MAM02039e[e]' + 'MAM01074e[e]'  (cytosol)

1615. 'MAR06059'
   'MAM02039e[e]' + 'MAM02982e[e]' => 'MAM02039c[c]' + 'MAM02982c[c]'  (cytosol)

1616. 'MAR10739'
   'MAM02039e[e]' + 'MAM03411e[e]' <=> 'MAM02039c[c]' + 'MAM03411c[c]'  (cytosol)

1617. 'MAR10740'
   'MAM02039e[e]' + 'MAM03412e[e]' <=> 'MAM02039c[c]' + 'MAM03412c[c]'  (cytosol)

1618. 'MAR10741'
   'MAM02039e[e]' + 'MAM03413e[e]' <=> 'MAM02039c[c]' + 'MAM03413c[c]'  (cytosol)

1619. 'MAR10742'
   'MAM02039e[e]' + 'MAM03414e[e]' <=> 'MAM02039c[c]' + 'MAM03414c[c]'  (cytosol)

1620. 'MAR10743'
   'MAM02039e[e]' + 'MAM03415e[e]' <=> 'MAM02039c[c]' + 'MAM03415c[c]'  (cytosol)

1621. 'MAR10744'
   'MAM02039e[e]' + 'MAM03416e[e]' <=> 'MAM02039c[c]' + 'MAM03416c[c]'  (cytosol)

1622. 'MAR10745'
   'MAM02039e[e]' + 'MAM03435e[e]' <=> 'MAM02039c[c]' + 'MAM03435c[c]'  (cytosol)

1623. 'MAR10746'
   'MAM02039e[e]' + 'MAM03436e[e]' <=> 'MAM02039c[c]' + 'MAM03436c[c]'  (cytosol)

1624. 'MAR10747'
   'MAM02039e[e]' + 'MAM03437e[e]' <=> 'MAM02039c[c]' + 'MAM03437c[c]'  (cytosol)

1625. 'MAR10748'
   'MAM02039e[e]' + 'MAM03438e[e]' <=> 'MAM02039c[c]' + 'MAM03438c[c]'  (cytosol)

1626. 'MAR10749'
   'MAM02039e[e]' + 'MAM03439e[e]' <=> 'MAM02039c[c]' + 'MAM03439c[c]'  (cytosol)

1627. 'MAR10750'
   'MAM02039e[e]' + 'MAM03440e[e]' <=> 'MAM02039c[c]' + 'MAM03440c[c]'  (cytosol)

1628. 'MAR10751'
   'MAM02039e[e]' + 'MAM03441e[e]' <=> 'MAM02039c[c]' + 'MAM03441c[c]'  (cytosol)

1629. 'MAR10752'
   'MAM02039e[e]' + 'MAM03442e[e]' <=> 'MAM02039c[c]' + 'MAM03442c[c]'  (cytosol)

1630. 'MAR10753'
   'MAM02039e[e]' + 'MAM03443e[e]' <=> 'MAM02039c[c]' + 'MAM03443c[c]'  (cytosol)

1631. 'MAR10754'
   'MAM02039e[e]' + 'MAM03444e[e]' <=> 'MAM02039c[c]' + 'MAM03444c[c]'  (cytosol)

1632. 'MAR10755'
   'MAM02039e[e]' + 'MAM03445e[e]' <=> 'MAM02039c[c]' + 'MAM03445c[c]'  (cytosol)

1633. 'MAR10756'
   'MAM02039e[e]' + 'MAM03446e[e]' <=> 'MAM02039c[c]' + 'MAM03446c[c]'  (cytosol)

1634. 'MAR10757'
   'MAM02039e[e]' + 'MAM03447e[e]' <=> 'MAM02039c[c]' + 'MAM03447c[c]'  (cytosol)

1635. 'MAR10758'
   'MAM02039e[e]' + 'MAM03448e[e]' <=> 'MAM02039c[c]' + 'MAM03448c[c]'  (cytosol)

1636. 'MAR10759'
   'MAM02039e[e]' + 'MAM03449e[e]' <=> 'MAM02039c[c]' + 'MAM03449c[c]'  (cytosol)

1637. 'MAR10760'
   'MAM02039e[e]' + 'MAM03450e[e]' <=> 'MAM02039c[c]' + 'MAM03450c[c]'  (cytosol)

1638. 'MAR10761'
   'MAM02039e[e]' + 'MAM03451e[e]' <=> 'MAM02039c[c]' + 'MAM03451c[c]'  (cytosol)

1639. 'MAR10762'
   'MAM02039e[e]' + 'MAM03452e[e]' <=> 'MAM02039c[c]' + 'MAM03452c[c]'  (cytosol)

1640. 'MAR10763'
   'MAM02039e[e]' + 'MAM03453e[e]' <=> 'MAM02039c[c]' + 'MAM03453c[c]'  (cytosol)

1641. 'MAR10764'
   'MAM02039e[e]' + 'MAM03454e[e]' <=> 'MAM02039c[c]' + 'MAM03454c[c]'  (cytosol)

1642. 'MAR10765'
   'MAM02039e[e]' + 'MAM03455e[e]' <=> 'MAM02039c[c]' + 'MAM03455c[c]'  (cytosol)

1643. 'MAR10766'
   'MAM02039e[e]' + 'MAM03456e[e]' <=> 'MAM02039c[c]' + 'MAM03456c[c]'  (cytosol)

1644. 'MAR10767'
   'MAM02039e[e]' + 'MAM03457e[e]' <=> 'MAM02039c[c]' + 'MAM03457c[c]'  (cytosol)

1645. 'MAR10768'
   'MAM02039e[e]' + 'MAM03458e[e]' <=> 'MAM02039c[c]' + 'MAM03458c[c]'  (cytosol)

1646. 'MAR10769'
   'MAM02039e[e]' + 'MAM03459e[e]' <=> 'MAM02039c[c]' + 'MAM03459c[c]'  (cytosol)

1647. 'MAR10770'
   'MAM02039e[e]' + 'MAM03460e[e]' <=> 'MAM02039c[c]' + 'MAM03460c[c]'  (cytosol)

1648. 'MAR10771'
   'MAM02039e[e]' + 'MAM03461e[e]' <=> 'MAM02039c[c]' + 'MAM03461c[c]'  (cytosol)

1649. 'MAR10772'
   'MAM02039e[e]' + 'MAM03462e[e]' <=> 'MAM02039c[c]' + 'MAM03462c[c]'  (cytosol)

1650. 'MAR10773'
   'MAM02039e[e]' + 'MAM03463e[e]' <=> 'MAM02039c[c]' + 'MAM03463c[c]'  (cytosol)

1651. 'MAR10774'
   'MAM02039e[e]' + 'MAM03464e[e]' <=> 'MAM02039c[c]' + 'MAM03464c[c]'  (cytosol)

1652. 'MAR10775'
   'MAM02039e[e]' + 'MAM03465e[e]' <=> 'MAM02039c[c]' + 'MAM03465c[c]'  (cytosol)

1653. 'MAR10776'
   'MAM02039e[e]' + 'MAM03466e[e]' <=> 'MAM02039c[c]' + 'MAM03466c[c]'  (cytosol)

1654. 'MAR10777'
   'MAM02039e[e]' + 'MAM03467e[e]' <=> 'MAM02039c[c]' + 'MAM03467c[c]'  (cytosol)

1655. 'MAR10778'
   'MAM02039e[e]' + 'MAM03468e[e]' <=> 'MAM02039c[c]' + 'MAM03468c[c]'  (cytosol)

1656. 'MAR10779'
   'MAM02039e[e]' + 'MAM03469e[e]' <=> 'MAM02039c[c]' + 'MAM03469c[c]'  (cytosol)

1657. 'MAR10780'
   'MAM02039e[e]' + 'MAM03470e[e]' <=> 'MAM02039c[c]' + 'MAM03470c[c]'  (cytosol)

1658. 'MAR10781'
   'MAM02039e[e]' + 'MAM03471e[e]' <=> 'MAM02039c[c]' + 'MAM03471c[c]'  (cytosol)

1659. 'MAR10782'
   'MAM02039e[e]' + 'MAM03472e[e]' <=> 'MAM02039c[c]' + 'MAM03472c[c]'  (cytosol)

1660. 'MAR10783'
   'MAM02039e[e]' + 'MAM03473e[e]' <=> 'MAM02039c[c]' + 'MAM03473c[c]'  (cytosol)

1661. 'MAR10784'
   'MAM02039e[e]' + 'MAM03474e[e]' <=> 'MAM02039c[c]' + 'MAM03474c[c]'  (cytosol)

1662. 'MAR10785'
   'MAM02039e[e]' + 'MAM03475e[e]' <=> 'MAM02039c[c]' + 'MAM03475c[c]'  (cytosol)

1663. 'MAR10786'
   'MAM02039e[e]' + 'MAM03527e[e]' <=> 'MAM02039c[c]' + 'MAM03527c[c]'  (cytosol)

1664. 'MAR10787'
   'MAM02039e[e]' + 'MAM03528e[e]' <=> 'MAM02039c[c]' + 'MAM03528c[c]'  (cytosol)

1665. 'MAR10788'
   'MAM02039e[e]' + 'MAM03529e[e]' <=> 'MAM02039c[c]' + 'MAM03529c[c]'  (cytosol)

1666. 'MAR10789'
   'MAM02039e[e]' + 'MAM03530e[e]' <=> 'MAM02039c[c]' + 'MAM03530c[c]'  (cytosol)

1667. 'MAR10790'
   'MAM02039e[e]' + 'MAM03531e[e]' <=> 'MAM02039c[c]' + 'MAM03531c[c]'  (cytosol)

1668. 'MAR10791'
   'MAM02039e[e]' + 'MAM03532e[e]' <=> 'MAM02039c[c]' + 'MAM03532c[c]'  (cytosol)

1669. 'MAR10792'
   'MAM02039e[e]' + 'MAM03533e[e]' <=> 'MAM02039c[c]' + 'MAM03533c[c]'  (cytosol)

1670. 'MAR10793'
   'MAM02039e[e]' + 'MAM03534e[e]' <=> 'MAM02039c[c]' + 'MAM03534c[c]'  (cytosol)

1671. 'MAR10794'
   'MAM02039e[e]' + 'MAM03535e[e]' <=> 'MAM02039c[c]' + 'MAM03535c[c]'  (cytosol)

1672. 'MAR10795'
   'MAM02039e[e]' + 'MAM03596e[e]' <=> 'MAM02039c[c]' + 'MAM03596c[c]'  (cytosol)

1673. 'MAR10796'
   'MAM02039e[e]' + 'MAM03597e[e]' <=> 'MAM02039c[c]' + 'MAM03597c[c]'  (cytosol)

1674. 'MAR10797'
   'MAM02039e[e]' + 'MAM03598e[e]' <=> 'MAM02039c[c]' + 'MAM03598c[c]'  (cytosol)

1675. 'MAR10798'
   'MAM02039e[e]' + 'MAM03599e[e]' <=> 'MAM02039c[c]' + 'MAM03599c[c]'  (cytosol)

1676. 'MAR10799'
   'MAM02039e[e]' + 'MAM03600e[e]' <=> 'MAM02039c[c]' + 'MAM03600c[c]'  (cytosol)

1677. 'MAR10800'
   'MAM02039e[e]' + 'MAM03601e[e]' <=> 'MAM02039c[c]' + 'MAM03601c[c]'  (cytosol)

1678. 'MAR10801'
   'MAM02039e[e]' + 'MAM03602e[e]' <=> 'MAM02039c[c]' + 'MAM03602c[c]'  (cytosol)

1679. 'MAR10802'
   'MAM02039e[e]' + 'MAM03603e[e]' <=> 'MAM02039c[c]' + 'MAM03603c[c]'  (cytosol)

1680. 'MAR10803'
   'MAM02039e[e]' + 'MAM03606e[e]' <=> 'MAM02039c[c]' + 'MAM03606c[c]'  (cytosol)

1681. 'MAR10804'
   'MAM02039e[e]' + 'MAM03607e[e]' <=> 'MAM02039c[c]' + 'MAM03607c[c]'  (cytosol)

1682. 'MAR10805'
   'MAM02039e[e]' + 'MAM03608e[e]' <=> 'MAM02039c[c]' + 'MAM03608c[c]'  (cytosol)

1683. 'MAR10806'
   'MAM02039e[e]' + 'MAM03609e[e]' <=> 'MAM02039c[c]' + 'MAM03609c[c]'  (cytosol)

1684. 'MAR10807'
   'MAM02039e[e]' + 'MAM03610e[e]' <=> 'MAM02039c[c]' + 'MAM03610c[c]'  (cytosol)

1685. 'MAR10808'
   'MAM02039e[e]' + 'MAM03611e[e]' <=> 'MAM02039c[c]' + 'MAM03611c[c]'  (cytosol)

1686. 'MAR10809'
   'MAM02039e[e]' + 'MAM03612e[e]' <=> 'MAM02039c[c]' + 'MAM03612c[c]'  (cytosol)

1687. 'MAR10810'
   'MAM02039e[e]' + 'MAM03616e[e]' <=> 'MAM02039c[c]' + 'MAM03616c[c]'  (cytosol)

1688. 'MAR10811'
   'MAM02039e[e]' + 'MAM03617e[e]' <=> 'MAM02039c[c]' + 'MAM03617c[c]'  (cytosol)

1689. 'MAR10812'
   'MAM02039e[e]' + 'MAM03618e[e]' <=> 'MAM02039c[c]' + 'MAM03618c[c]'  (cytosol)

1690. 'MAR10813'
   'MAM02039e[e]' + 'MAM03624e[e]' <=> 'MAM02039c[c]' + 'MAM03624c[c]'  (cytosol)

1691. 'MAR10814'
   'MAM02039e[e]' + 'MAM03625e[e]' <=> 'MAM02039c[c]' + 'MAM03625c[c]'  (cytosol)

1692. 'MAR10815'
   'MAM02039e[e]' + 'MAM03627e[e]' <=> 'MAM02039c[c]' + 'MAM03627c[c]'  (cytosol)

1693. 'MAR10816'
   'MAM02039e[e]' + 'MAM03628e[e]' <=> 'MAM02039c[c]' + 'MAM03628c[c]'  (cytosol)

1694. 'MAR10817'
   'MAM02039e[e]' + 'MAM03632e[e]' <=> 'MAM02039c[c]' + 'MAM03632c[c]'  (cytosol)

1695. 'MAR10818'
   'MAM02039e[e]' + 'MAM03633e[e]' <=> 'MAM02039c[c]' + 'MAM03633c[c]'  (cytosol)

1696. 'MAR10819'
   'MAM02039e[e]' + 'MAM03662e[e]' <=> 'MAM02039c[c]' + 'MAM03662c[c]'  (cytosol)

1697. 'MAR10820'
   'MAM02039e[e]' + 'MAM03663e[e]' <=> 'MAM02039c[c]' + 'MAM03663c[c]'  (cytosol)

1698. 'MAR10821'
   'MAM02039e[e]' + 'MAM03664e[e]' <=> 'MAM02039c[c]' + 'MAM03664c[c]'  (cytosol)

1699. 'MAR10822'
   'MAM02039e[e]' + 'MAM03665e[e]' <=> 'MAM02039c[c]' + 'MAM03665c[c]'  (cytosol)

1700. 'MAR10823'
   'MAM02039e[e]' + 'MAM03666e[e]' <=> 'MAM02039c[c]' + 'MAM03666c[c]'  (cytosol)

1701. 'MAR10824'
   'MAM02039e[e]' + 'MAM03667e[e]' <=> 'MAM02039c[c]' + 'MAM03667c[c]'  (cytosol)

1702. 'MAR10825'
   'MAM02039e[e]' + 'MAM03668e[e]' <=> 'MAM02039c[c]' + 'MAM03668c[c]'  (cytosol)

1703. 'MAR10826'
   'MAM02039e[e]' + 'MAM03669e[e]' <=> 'MAM02039c[c]' + 'MAM03669c[c]'  (cytosol)

1704. 'MAR10827'
   'MAM02039e[e]' + 'MAM03670e[e]' <=> 'MAM02039c[c]' + 'MAM03670c[c]'  (cytosol)

1705. 'MAR10828'
   'MAM02039e[e]' + 'MAM03671e[e]' <=> 'MAM02039c[c]' + 'MAM03671c[c]'  (cytosol)

1706. 'MAR10829'
   'MAM02039e[e]' + 'MAM03672e[e]' <=> 'MAM02039c[c]' + 'MAM03672c[c]'  (cytosol)

1707. 'MAR10830'
   'MAM02039e[e]' + 'MAM03673e[e]' <=> 'MAM02039c[c]' + 'MAM03673c[c]'  (cytosol)

1708. 'MAR10831'
   'MAM02039e[e]' + 'MAM03674e[e]' <=> 'MAM02039c[c]' + 'MAM03674c[c]'  (cytosol)

1709. 'MAR10832'
   'MAM02039e[e]' + 'MAM03675e[e]' <=> 'MAM02039c[c]' + 'MAM03675c[c]'  (cytosol)

1710. 'MAR10833'
   'MAM02039e[e]' + 'MAM03676e[e]' <=> 'MAM02039c[c]' + 'MAM03676c[c]'  (cytosol)

1711. 'MAR10834'
   'MAM02039e[e]' + 'MAM03677e[e]' <=> 'MAM02039c[c]' + 'MAM03677c[c]'  (cytosol)

1712. 'MAR10835'
   'MAM02039e[e]' + 'MAM03678e[e]' <=> 'MAM02039c[c]' + 'MAM03678c[c]'  (cytosol)

1713. 'MAR10836'
   'MAM02039e[e]' + 'MAM03679e[e]' <=> 'MAM02039c[c]' + 'MAM03679c[c]'  (cytosol)

1714. 'MAR10837'
   'MAM02039e[e]' + 'MAM03680e[e]' <=> 'MAM02039c[c]' + 'MAM03680c[c]'  (cytosol)

1715. 'MAR10838'
   'MAM02039e[e]' + 'MAM03693e[e]' <=> 'MAM02039c[c]' + 'MAM03693c[c]'  (cytosol)

1716. 'MAR10839'
   'MAM02039e[e]' + 'MAM03694e[e]' <=> 'MAM02039c[c]' + 'MAM03694c[c]'  (cytosol)

1717. 'MAR10840'
   'MAM02039e[e]' + 'MAM03695e[e]' <=> 'MAM02039c[c]' + 'MAM03695c[c]'  (cytosol)

1718. 'MAR10841'
   'MAM02039e[e]' + 'MAM03696e[e]' <=> 'MAM02039c[c]' + 'MAM03696c[c]'  (cytosol)

1719. 'MAR10842'
   'MAM02039e[e]' + 'MAM03697e[e]' <=> 'MAM02039c[c]' + 'MAM03697c[c]'  (cytosol)

1720. 'MAR10843'
   'MAM02039e[e]' + 'MAM03698e[e]' <=> 'MAM02039c[c]' + 'MAM03698c[c]'  (cytosol)

1721. 'MAR10844'
   'MAM02039e[e]' + 'MAM03699e[e]' <=> 'MAM02039c[c]' + 'MAM03699c[c]'  (cytosol)

1722. 'MAR10845'
   'MAM02039e[e]' + 'MAM03700e[e]' <=> 'MAM02039c[c]' + 'MAM03700c[c]'  (cytosol)

1723. 'MAR10846'
   'MAM02039e[e]' + 'MAM03711e[e]' <=> 'MAM02039c[c]' + 'MAM03711c[c]'  (cytosol)

1724. 'MAR10847'
   'MAM02039e[e]' + 'MAM03712e[e]' <=> 'MAM02039c[c]' + 'MAM03712c[c]'  (cytosol)

1725. 'MAR10848'
   'MAM02039e[e]' + 'MAM03713e[e]' <=> 'MAM02039c[c]' + 'MAM03713c[c]'  (cytosol)

1726. 'MAR10849'
   'MAM02039e[e]' + 'MAM03716e[e]' <=> 'MAM02039c[c]' + 'MAM03716c[c]'  (cytosol)

1727. 'MAR10850'
   'MAM02039e[e]' + 'MAM03717e[e]' <=> 'MAM02039c[c]' + 'MAM03717c[c]'  (cytosol)

1728. 'MAR10851'
   'MAM02039e[e]' + 'MAM03718e[e]' <=> 'MAM02039c[c]' + 'MAM03718c[c]'  (cytosol)

1729. 'MAR10852'
   'MAM02039e[e]' + 'MAM03719e[e]' <=> 'MAM02039c[c]' + 'MAM03719c[c]'  (cytosol)

1730. 'MAR10853'
   'MAM02039e[e]' + 'MAM03720e[e]' <=> 'MAM02039c[c]' + 'MAM03720c[c]'  (cytosol)

1731. 'MAR10854'
   'MAM02039e[e]' + 'MAM03721e[e]' <=> 'MAM02039c[c]' + 'MAM03721c[c]'  (cytosol)

1732. 'MAR10855'
   'MAM02039e[e]' + 'MAM03722e[e]' <=> 'MAM02039c[c]' + 'MAM03722c[c]'  (cytosol)

1733. 'MAR10856'
   'MAM02039e[e]' + 'MAM03723e[e]' <=> 'MAM02039c[c]' + 'MAM03723c[c]'  (cytosol)

1734. 'MAR10857'
   'MAM02039e[e]' + 'MAM03738e[e]' <=> 'MAM02039c[c]' + 'MAM03738c[c]'  (cytosol)

1735. 'MAR10858'
   'MAM02039e[e]' + 'MAM03739e[e]' <=> 'MAM02039c[c]' + 'MAM03739c[c]'  (cytosol)

1736. 'MAR10859'
   'MAM02039e[e]' + 'MAM03740e[e]' <=> 'MAM02039c[c]' + 'MAM03740c[c]'  (cytosol)

1737. 'MAR10860'
   'MAM02039e[e]' + 'MAM03741e[e]' <=> 'MAM02039c[c]' + 'MAM03741c[c]'  (cytosol)

1738. 'MAR10861'
   'MAM02039e[e]' + 'MAM03742e[e]' <=> 'MAM02039c[c]' + 'MAM03742c[c]'  (cytosol)

1739. 'MAR10862'
   'MAM02039e[e]' + 'MAM03743e[e]' <=> 'MAM02039c[c]' + 'MAM03743c[c]'  (cytosol)

1740. 'MAR10863'
   'MAM02039e[e]' + 'MAM03744e[e]' <=> 'MAM02039c[c]' + 'MAM03744c[c]'  (cytosol)

1741. 'MAR10864'
   'MAM02039e[e]' + 'MAM03745e[e]' <=> 'MAM02039c[c]' + 'MAM03745c[c]'  (cytosol)

1742. 'MAR10865'
   'MAM02039e[e]' + 'MAM03746e[e]' <=> 'MAM02039c[c]' + 'MAM03746c[c]'  (cytosol)

1743. 'MAR10866'
   'MAM02039e[e]' + 'MAM03747e[e]' <=> 'MAM02039c[c]' + 'MAM03747c[c]'  (cytosol)

1744. 'MAR10867'
   'MAM02039e[e]' + 'MAM03760e[e]' <=> 'MAM02039c[c]' + 'MAM03760c[c]'  (cytosol)

1745. 'MAR10868'
   'MAM02039e[e]' + 'MAM03761e[e]' <=> 'MAM02039c[c]' + 'MAM03761c[c]'  (cytosol)

1746. 'MAR10869'
   'MAM02039e[e]' + 'MAM03762e[e]' <=> 'MAM02039c[c]' + 'MAM03762c[c]'  (cytosol)

1747. 'MAR10870'
   'MAM02039e[e]' + 'MAM03763e[e]' <=> 'MAM02039c[c]' + 'MAM03763c[c]'  (cytosol)

1748. 'MAR10871'
   'MAM02039e[e]' + 'MAM03764e[e]' <=> 'MAM02039c[c]' + 'MAM03764c[c]'  (cytosol)

1749. 'MAR10872'
   'MAM02039e[e]' + 'MAM03767e[e]' <=> 'MAM02039c[c]' + 'MAM03767c[c]'  (cytosol)

1750. 'MAR10873'
   'MAM02039e[e]' + 'MAM03768e[e]' <=> 'MAM02039c[c]' + 'MAM03768c[c]'  (cytosol)

1751. 'MAR10874'
   'MAM02039e[e]' + 'MAM03769e[e]' <=> 'MAM02039c[c]' + 'MAM03769c[c]'  (cytosol)

1752. 'MAR10875'
   'MAM02039e[e]' + 'MAM03864e[e]' <=> 'MAM02039c[c]' + 'MAM03864c[c]'  (cytosol)

1753. 'MAR10876'
   'MAM02039e[e]' + 'MAM03865e[e]' <=> 'MAM02039c[c]' + 'MAM03865c[c]'  (cytosol)

1754. 'MAR10877'
   'MAM02039e[e]' + 'MAM03866e[e]' <=> 'MAM02039c[c]' + 'MAM03866c[c]'  (cytosol)

1755. 'MAR10878'
   'MAM02039e[e]' + 'MAM03867e[e]' <=> 'MAM02039c[c]' + 'MAM03867c[c]'  (cytosol)

1756. 'MAR10879'
   'MAM02039e[e]' + 'MAM03868e[e]' <=> 'MAM02039c[c]' + 'MAM03868c[c]'  (cytosol)

1757. 'MAR10880'
   'MAM02039e[e]' + 'MAM03869e[e]' <=> 'MAM02039c[c]' + 'MAM03869c[c]'  (cytosol)

1758. 'MAR10881'
   'MAM02039e[e]' + 'MAM03870e[e]' <=> 'MAM02039c[c]' + 'MAM03870c[c]'  (cytosol)

1759. 'MAR10882'
   'MAM02039e[e]' + 'MAM03871e[e]' <=> 'MAM02039c[c]' + 'MAM03871c[c]'  (cytosol)

1760. 'MAR10883'
   'MAM02039e[e]' + 'MAM03872e[e]' <=> 'MAM02039c[c]' + 'MAM03872c[c]'  (cytosol)

1761. 'MAR10884'
   'MAM02039e[e]' + 'MAM03873e[e]' <=> 'MAM02039c[c]' + 'MAM03873c[c]'  (cytosol)

1762. 'MAR10885'
   'MAM02039e[e]' + 'MAM03874e[e]' <=> 'MAM02039c[c]' + 'MAM03874c[c]'  (cytosol)

1763. 'MAR10886'
   'MAM02039e[e]' + 'MAM03875e[e]' <=> 'MAM02039c[c]' + 'MAM03875c[c]'  (cytosol)

1764. 'MAR10887'
   'MAM02039e[e]' + 'MAM03876e[e]' <=> 'MAM02039c[c]' + 'MAM03876c[c]'  (cytosol)

1765. 'MAR10888'
   'MAM02039e[e]' + 'MAM03877e[e]' <=> 'MAM02039c[c]' + 'MAM03877c[c]'  (cytosol)

1766. 'MAR10889'
   'MAM02039e[e]' + 'MAM03878e[e]' <=> 'MAM02039c[c]' + 'MAM03878c[c]'  (cytosol)

1767. 'MAR10890'
   'MAM02039e[e]' + 'MAM03879e[e]' <=> 'MAM02039c[c]' + 'MAM03879c[c]'  (cytosol)

1768. 'MAR10891'
   'MAM02039e[e]' + 'MAM03880e[e]' <=> 'MAM02039c[c]' + 'MAM03880c[c]'  (cytosol)

1769. 'MAR10892'
   'MAM02039e[e]' + 'MAM03881e[e]' <=> 'MAM02039c[c]' + 'MAM03881c[c]'  (cytosol)

1770. 'MAR10893'
   'MAM02039e[e]' + 'MAM03888e[e]' <=> 'MAM02039c[c]' + 'MAM03888c[c]'  (cytosol)

1771. 'MAR10894'
   'MAM02039e[e]' + 'MAM03889e[e]' <=> 'MAM02039c[c]' + 'MAM03889c[c]'  (cytosol)

1772. 'MAR10895'
   'MAM02039e[e]' + 'MAM03890e[e]' <=> 'MAM02039c[c]' + 'MAM03890c[c]'  (cytosol)

1773. 'MAR10896'
   'MAM02039e[e]' + 'MAM03891e[e]' <=> 'MAM02039c[c]' + 'MAM03891c[c]'  (cytosol)

1774. 'MAR10897'
   'MAM02039e[e]' + 'MAM03894e[e]' <=> 'MAM02039c[c]' + 'MAM03894c[c]'  (cytosol)

1775. 'MAR10898'
   'MAM02039e[e]' + 'MAM03895e[e]' <=> 'MAM02039c[c]' + 'MAM03895c[c]'  (cytosol)

1776. 'MAR10899'
   'MAM02039e[e]' + 'MAM03897e[e]' <=> 'MAM02039c[c]' + 'MAM03897c[c]'  (cytosol)

1777. 'MAR10900'
   'MAM02039e[e]' + 'MAM03898e[e]' <=> 'MAM02039c[c]' + 'MAM03898c[c]'  (cytosol)

1778. 'MAR10901'
   'MAM02039e[e]' + 'MAM03899e[e]' <=> 'MAM02039c[c]' + 'MAM03899c[c]'  (cytosol)

1779. 'MAR10902'
   'MAM02039e[e]' + 'MAM03900e[e]' <=> 'MAM02039c[c]' + 'MAM03900c[c]'  (cytosol)

1780. 'MAR10903'
   'MAM02039e[e]' + 'MAM03901e[e]' <=> 'MAM02039c[c]' + 'MAM03901c[c]'  (cytosol)

1781. 'MAR10904'
   'MAM02039e[e]' + 'MAM03902e[e]' <=> 'MAM02039c[c]' + 'MAM03902c[c]'  (cytosol)

1782. 'MAR10905'
   'MAM02039e[e]' + 'MAM03903e[e]' <=> 'MAM02039c[c]' + 'MAM03903c[c]'  (cytosol)

1783. 'MAR10906'
   'MAM02039e[e]' + 'MAM03904e[e]' <=> 'MAM02039c[c]' + 'MAM03904c[c]'  (cytosol)

1784. 'MAR10907'
   'MAM02039e[e]' + 'MAM03905e[e]' <=> 'MAM02039c[c]' + 'MAM03905c[c]'  (cytosol)

1785. 'MAR10908'
   'MAM02039e[e]' + 'MAM03906e[e]' <=> 'MAM02039c[c]' + 'MAM03906c[c]'  (cytosol)

1786. 'MAR10909'
   'MAM02039e[e]' + 'MAM03925e[e]' <=> 'MAM02039c[c]' + 'MAM03925c[c]'  (cytosol)

1787. 'MAR10910'
   'MAM02039e[e]' + 'MAM03926e[e]' <=> 'MAM02039c[c]' + 'MAM03926c[c]'  (cytosol)

1788. 'MAR10911'
   'MAM02039e[e]' + 'MAM03927e[e]' <=> 'MAM02039c[c]' + 'MAM03927c[c]'  (cytosol)

1789. 'MAR10912'
   'MAM02039e[e]' + 'MAM03928e[e]' <=> 'MAM02039c[c]' + 'MAM03928c[c]'  (cytosol)

1790. 'MAR10913'
   'MAM02039e[e]' + 'MAM03929e[e]' <=> 'MAM02039c[c]' + 'MAM03929c[c]'  (cytosol)

1791. 'MAR10914'
   'MAM02039e[e]' + 'MAM03930e[e]' <=> 'MAM02039c[c]' + 'MAM03930c[c]'  (cytosol)

1792. 'MAR10915'
   'MAM02039e[e]' + 'MAM03931e[e]' <=> 'MAM02039c[c]' + 'MAM03931c[c]'  (cytosol)

1793. 'MAR10916'
   'MAM02039e[e]' + 'MAM03983e[e]' <=> 'MAM02039c[c]' + 'MAM03983c[c]'  (cytosol)

1794. 'MAR10917'
   'MAM02039e[e]' + 'MAM03984e[e]' <=> 'MAM02039c[c]' + 'MAM03984c[c]'  (cytosol)

1795. 'MAR10918'
   'MAM02039e[e]' + 'MAM03986e[e]' <=> 'MAM02039c[c]' + 'MAM03986c[c]'  (cytosol)

1796. 'MAR10919'
   'MAM02039e[e]' + 'MAM03987e[e]' <=> 'MAM02039c[c]' + 'MAM03987c[c]'  (cytosol)

1797. 'MAR10920'
   'MAM02039e[e]' + 'MAM03988e[e]' <=> 'MAM02039c[c]' + 'MAM03988c[c]'  (cytosol)

1798. 'MAR10921'
   'MAM02039e[e]' + 'MAM03989e[e]' <=> 'MAM02039c[c]' + 'MAM03989c[c]'  (cytosol)

1799. 'MAR10922'
   'MAM02039e[e]' + 'MAM03990e[e]' <=> 'MAM02039c[c]' + 'MAM03990c[c]'  (cytosol)

1800. 'MAR10923'
   'MAM02039e[e]' + 'MAM03991e[e]' <=> 'MAM02039c[c]' + 'MAM03991c[c]'  (cytosol)

1801. 'MAR10924'
   'MAM02039e[e]' + 'MAM03992e[e]' <=> 'MAM02039c[c]' + 'MAM03992c[c]'  (cytosol)

1802. 'MAR10925'
   'MAM02039e[e]' + 'MAM03993e[e]' <=> 'MAM02039c[c]' + 'MAM03993c[c]'  (cytosol)

1803. 'MAR10926'
   'MAM02039e[e]' + 'MAM03994e[e]' <=> 'MAM02039c[c]' + 'MAM03994c[c]'  (cytosol)

1804. 'MAR10927'
   'MAM02039e[e]' + 'MAM04008e[e]' <=> 'MAM02039c[c]' + 'MAM04008c[c]'  (cytosol)

1805. 'MAR10928'
   'MAM02039e[e]' + 'MAM04009e[e]' <=> 'MAM02039c[c]' + 'MAM04009c[c]'  (cytosol)

1806. 'MAR10929'
   'MAM02039e[e]' + 'MAM04010e[e]' <=> 'MAM02039c[c]' + 'MAM04010c[c]'  (cytosol)

1807. 'MAR10930'
   'MAM02039e[e]' + 'MAM04011e[e]' <=> 'MAM02039c[c]' + 'MAM04011c[c]'  (cytosol)

1808. 'MAR10931'
   'MAM02039e[e]' + 'MAM04012e[e]' <=> 'MAM02039c[c]' + 'MAM04012c[c]'  (cytosol)

1809. 'MAR10932'
   'MAM02039e[e]' + 'MAM04013e[e]' <=> 'MAM02039c[c]' + 'MAM04013c[c]'  (cytosol)

1810. 'MAR10933'
   'MAM02039e[e]' + 'MAM04014e[e]' <=> 'MAM02039c[c]' + 'MAM04014c[c]'  (cytosol)

1811. 'MAR10934'
   'MAM02039e[e]' + 'MAM04015e[e]' <=> 'MAM02039c[c]' + 'MAM04015c[c]'  (cytosol)

1812. 'MAR10935'
   'MAM02039e[e]' + 'MAM04017e[e]' <=> 'MAM02039c[c]' + 'MAM04017c[c]'  (cytosol)

1813. 'MAR10936'
   'MAM02039e[e]' + 'MAM04018e[e]' <=> 'MAM02039c[c]' + 'MAM04018c[c]'  (cytosol)

1814. 'MAR10937'
   'MAM02039e[e]' + 'MAM04019e[e]' <=> 'MAM02039c[c]' + 'MAM04019c[c]'  (cytosol)

1815. 'MAR10938'
   'MAM02039e[e]' + 'MAM04020e[e]' <=> 'MAM02039c[c]' + 'MAM04020c[c]'  (cytosol)

1816. 'MAR10939'
   'MAM02039e[e]' + 'MAM04021e[e]' <=> 'MAM02039c[c]' + 'MAM04021c[c]'  (cytosol)

1817. 'MAR10940'
   'MAM02039e[e]' + 'MAM04022e[e]' <=> 'MAM02039c[c]' + 'MAM04022c[c]'  (cytosol)

1818. 'MAR10941'
   'MAM02039e[e]' + 'MAM04023e[e]' <=> 'MAM02039c[c]' + 'MAM04023c[c]'  (cytosol)

1819. 'MAR10942'
   'MAM02039e[e]' + 'MAM04024e[e]' <=> 'MAM02039c[c]' + 'MAM04024c[c]'  (cytosol)

1820. 'MAR10943'
   'MAM02039e[e]' + 'MAM04025e[e]' <=> 'MAM02039c[c]' + 'MAM04025c[c]'  (cytosol)

1821. 'MAR10944'
   'MAM02039e[e]' + 'MAM04026e[e]' <=> 'MAM02039c[c]' + 'MAM04026c[c]'  (cytosol)

1822. 'MAR10945'
   'MAM02039e[e]' + 'MAM04027e[e]' <=> 'MAM02039c[c]' + 'MAM04027c[c]'  (cytosol)

1823. 'MAR10946'
   'MAM02039e[e]' + 'MAM04028e[e]' <=> 'MAM02039c[c]' + 'MAM04028c[c]'  (cytosol)

1824. 'MAR10947'
   'MAM02039e[e]' + 'MAM04029e[e]' <=> 'MAM02039c[c]' + 'MAM04029c[c]'  (cytosol)

1825. 'MAR10948'
   'MAM02039e[e]' + 'MAM04030e[e]' <=> 'MAM02039c[c]' + 'MAM04030c[c]'  (cytosol)

1826. 'MAR10949'
   'MAM02039e[e]' + 'MAM04031e[e]' <=> 'MAM02039c[c]' + 'MAM04031c[c]'  (cytosol)

1827. 'MAR10950'
   'MAM02039e[e]' + 'MAM04032e[e]' <=> 'MAM02039c[c]' + 'MAM04032c[c]'  (cytosol)

1828. 'MAR10951'
   'MAM02039e[e]' + 'MAM04033e[e]' <=> 'MAM02039c[c]' + 'MAM04033c[c]'  (cytosol)

1829. 'MAR10952'
   'MAM02039e[e]' + 'MAM04034e[e]' <=> 'MAM02039c[c]' + 'MAM04034c[c]'  (cytosol)

1830. 'MAR10953'
   'MAM02039e[e]' + 'MAM04035e[e]' <=> 'MAM02039c[c]' + 'MAM04035c[c]'  (cytosol)

1831. 'MAR10954'
   'MAM02039e[e]' + 'MAM04036e[e]' <=> 'MAM02039c[c]' + 'MAM04036c[c]'  (cytosol)

1832. 'MAR10955'
   'MAM02039e[e]' + 'MAM04037e[e]' <=> 'MAM02039c[c]' + 'MAM04037c[c]'  (cytosol)

1833. 'MAR10956'
   'MAM02039e[e]' + 'MAM04043e[e]' <=> 'MAM02039c[c]' + 'MAM04043c[c]'  (cytosol)

1834. 'MAR10957'
   'MAM02039e[e]' + 'MAM04044e[e]' <=> 'MAM02039c[c]' + 'MAM04044c[c]'  (cytosol)

1835. 'MAR10958'
   'MAM02039e[e]' + 'MAM04045e[e]' <=> 'MAM02039c[c]' + 'MAM04045c[c]'  (cytosol)

1836. 'MAR10959'
   'MAM02039e[e]' + 'MAM04046e[e]' <=> 'MAM02039c[c]' + 'MAM04046c[c]'  (cytosol)

1837. 'MAR10960'
   'MAM02039e[e]' + 'MAM04047e[e]' <=> 'MAM02039c[c]' + 'MAM04047c[c]'  (cytosol)

1838. 'MAR10961'
   'MAM02039e[e]' + 'MAM04048e[e]' <=> 'MAM02039c[c]' + 'MAM04048c[c]'  (cytosol)

1839. 'MAR10962'
   'MAM02039e[e]' + 'MAM04049e[e]' <=> 'MAM02039c[c]' + 'MAM04049c[c]'  (cytosol)

1840. 'MAR10963'
   'MAM02039e[e]' + 'MAM04050e[e]' <=> 'MAM02039c[c]' + 'MAM04050c[c]'  (cytosol)

1841. 'MAR10964'
   'MAM02039e[e]' + 'MAM04051e[e]' <=> 'MAM02039c[c]' + 'MAM04051c[c]'  (cytosol)

1842. 'MAR10965'
   'MAM02039e[e]' + 'MAM04052e[e]' <=> 'MAM02039c[c]' + 'MAM04052c[c]'  (cytosol)

1843. 'MAR10966'
   'MAM02039e[e]' + 'MAM04053e[e]' <=> 'MAM02039c[c]' + 'MAM04053c[c]'  (cytosol)

1844. 'MAR10967'
   'MAM02039e[e]' + 'MAM04054e[e]' <=> 'MAM02039c[c]' + 'MAM04054c[c]'  (cytosol)

1845. 'MAR10968'
   'MAM02039e[e]' + 'MAM04055e[e]' <=> 'MAM02039c[c]' + 'MAM04055c[c]'  (cytosol)

1846. 'MAR10969'
   'MAM02039e[e]' + 'MAM04056e[e]' <=> 'MAM02039c[c]' + 'MAM04056c[c]'  (cytosol)

1847. 'MAR10970'
   'MAM02039e[e]' + 'MAM04062e[e]' <=> 'MAM02039c[c]' + 'MAM04062c[c]'  (cytosol)

1848. 'MAR10971'
   'MAM02039e[e]' + 'MAM04063e[e]' <=> 'MAM02039c[c]' + 'MAM04063c[c]'  (cytosol)

1849. 'MAR10972'
   'MAM02039e[e]' + 'MAM04064e[e]' <=> 'MAM02039c[c]' + 'MAM04064c[c]'  (cytosol)

1850. 'MAR10973'
   'MAM02039e[e]' + 'MAM04065e[e]' <=> 'MAM02039c[c]' + 'MAM04065c[c]'  (cytosol)

1851. 'MAR10974'
   'MAM02039e[e]' + 'MAM04066e[e]' <=> 'MAM02039c[c]' + 'MAM04066c[c]'  (cytosol)

1852. 'MAR10975'
   'MAM02039e[e]' + 'MAM04067e[e]' <=> 'MAM02039c[c]' + 'MAM04067c[c]'  (cytosol)

1853. 'MAR10976'
   'MAM02039e[e]' + 'MAM04068e[e]' <=> 'MAM02039c[c]' + 'MAM04068c[c]'  (cytosol)

1854. 'MAR10977'
   'MAM02039e[e]' + 'MAM04069e[e]' <=> 'MAM02039c[c]' + 'MAM04069c[c]'  (cytosol)

1855. 'MAR10978'
   'MAM02039e[e]' + 'MAM04070e[e]' <=> 'MAM02039c[c]' + 'MAM04070c[c]'  (cytosol)

1856. 'MAR10979'
   'MAM02039e[e]' + 'MAM04071e[e]' <=> 'MAM02039c[c]' + 'MAM04071c[c]'  (cytosol)

1857. 'MAR10980'
   'MAM02039e[e]' + 'MAM04016e[e]' <=> 'MAM02039c[c]' + 'MAM04016c[c]'  (cytosol)

1858. 'MAR11433'
   'MAM02039c[c]' + 'MAM02982e[e]' <=> 'MAM02039e[e]' + 'MAM02982c[c]'  (cytosol)

1859. 'MAR06371'
   'MAM01986e[e]' + 'MAM02039e[e]' => 'MAM01986c[c]' + 'MAM02039c[c]'  (cytosol)

1860. 'MAR08734'
   'MAM01744c[c]' + 'MAM01986e[e]' <=> 'MAM01744e[e]' + 'MAM01986c[c]'  (cytosol)

1861. 'MAR08733'
   'MAM01744c[c]' + 'MAM01975e[e]' <=> 'MAM01744e[e]' + 'MAM01975c[c]'  (cytosol)

1862. 'MAR05078'
   'MAM01975c[c]' <=> 'MAM01975e[e]'  (cytosol)

1863. 'MAR05487'
   'MAM01975c[c]' + 'MAM02896e[e]' <=> 'MAM01975e[e]' + 'MAM02896c[c]'  (cytosol)

1864. 'MAR05497'
   'MAM01975c[c]' + 'MAM02993e[e]' <=> 'MAM01975e[e]' + 'MAM02993c[c]'  (cytosol)

1865. 'MAR05619'
   'MAM01975e[e]' + 'MAM02519e[e]' + 'MAM02896c[c]' => 'MAM01975c[c]' + 'MAM02519c[c]' + 'MAM02896e[e]'  (cytosol)

1866. 'MAR05634'
   'MAM01975c[c]' + 'MAM02519e[e]' + 'MAM02896e[e]' => 'MAM01975e[e]' + 'MAM02519c[c]' + 'MAM02896c[c]'  (cytosol)

1867. 'MAR05629'
   'MAM01975e[e]' + 'MAM02519e[e]' + 'MAM02993c[c]' => 'MAM01975c[c]' + 'MAM02519c[c]' + 'MAM02993e[e]'  (cytosol)

1868. 'MAR05784'
   'MAM01975c[c]' + 'MAM02519e[e]' + 'MAM02993e[e]' => 'MAM01975e[e]' + 'MAM02519c[c]' + 'MAM02993c[c]'  (cytosol)

1869. 'MAR06896'
   'MAM01442e[e]' + 'MAM01975e[e]' + 2 'MAM02519e[e]' => 'MAM01442c[c]' + 'MAM01975c[c]' + 2 'MAM02519c[c]'  (cytosol)

1870. 'MAR06897'
   'MAM01365c[c]' + 'MAM01975e[e]' + 'MAM02039e[e]' => 'MAM01365e[e]' + 'MAM01975c[c]' + 'MAM02039c[c]'  (cytosol)

1871. 'MAR11506'
   'MAM00167c[c]' + 'MAM02039c[c]' => 'MAM02040c[c]' + 'MAM03777c[c]'  (cytosol)

1872. 'MAR08801'
   'MAM00524c[c]' + 'MAM02040c[c]' => 'MAM02172c[c]' + 'MAM02751c[c]'  (cytosol)

1873. 'MAR08802'
   'MAM02040c[c]' + 'MAM02172c[c]' => 'MAM02173c[c]' + 'MAM02751c[c]'  (cytosol)

1874. 'MAR04308'
   'MAM02173c[c]' => 'MAM01968c[c]'  (cytosol)

1875. 'MAR08822'
   'MAM00553c[c]' + 'MAM02040c[c]' => 'MAM00237c[c]' + 'MAM00526c[c]' + 'MAM02039c[c]'  (cytosol)

1876. 'MAR08835'
   'MAM00531c[c]' + 2 'MAM02040c[c]' => 'MAM00521c[c]' + 'MAM02039c[c]' + 'MAM02751c[c]' + 'MAM02759c[c]'  (cytosol)

1877. 'MAR08839'
   'MAM00521c[c]' <=> 'MAM00521n[n]'  (cytosol)

1878. 'MAR07661'
   'MAM01400c[c]' + 'MAM02040c[c]' => 'MAM01401c[c]' + 'MAM02426c[c]'  (cytosol)

1879. 'MAR05842'
   'MAM02426c[c]' + 'MAM02519e[e]' + 'MAM02896e[e]' => 'MAM02426e[e]' + 'MAM02519c[c]' + 'MAM02896c[c]'  (cytosol)

1880. 'MAR05071'
   'MAM02426e[e]' => 'MAM02426c[c]'  (cytosol)

1881. 'MAR08917'
   'MAM02426e[e]' + 'MAM02519e[e]' => 'MAM02426c[c]' + 'MAM02519c[c]'  (cytosol)

1882. 'MAR03883'
   'MAM02896c[c]' => 'MAM02039c[c]' + 'MAM02578c[c]' + 'MAM02819c[c]'  (cytosol)

1883. 'MAR04200'
   'MAM02896c[c]' => 'MAM01654c[c]' + 'MAM02040c[c]'  (cytosol)

1884. 'MAR07671'
   'MAM01357c[c]' + 'MAM02040c[c]' => 'MAM00185c[c]' + 'MAM01400c[c]'  (cytosol)

1885. 'MAR07664'
   'MAM01400c[c]' <=> 'MAM01400n[n]'  (cytosol)

1886. 'MAR07662'
   'MAM01400n[n]' + 'MAM02040n[n]' => 'MAM01401n[n]' + 'MAM02426n[n]'  (cytosol)

1887. 'MAR04160'
   'MAM02034c[c]' + 'MAM02040c[c]' => 'MAM01155c[c]' + 'MAM01833c[c]' + 'MAM02039c[c]'  (cytosol)

1888. 'MAR04163'
   'MAM01155c[c]' => 'MAM01170c[c]' + 'MAM03057c[c]'  (cytosol)

1889. 'MAR05363'
   'MAM02040c[c]' + 'MAM03057c[c]' => 'MAM02039c[c]' + 'MAM02751c[c]' + 'MAM02759c[c]'  (cytosol)

1890. 'MAR08349'
   'MAM01685c[c]' + 2 'MAM02040c[c]' + 'MAM02552c[c]' => 'MAM01681c[c]' + 3 'MAM02039c[c]' + 'MAM02553c[c]'  (cytosol)

1891. 'MAR04746'
   'MAM02040c[c]' + 4 'MAM02756c[c]' => 4 'MAM02039c[c]' + 'MAM02151c[c]' + 4 'MAM02578c[c]'  (cytosol)

1892. 'MAR04748'
   'MAM02151c[c]' => 'MAM02040c[c]' + 'MAM03128c[c]'  (cytosol)

1893. 'MAR06509'
   'MAM01802c[c]' + 'MAM02040c[c]' => 'MAM01334c[c]' + 'MAM01828c[c]' + 2 'MAM02039c[c]'  (cytosol)

1894. 'MAR04064'
   'MAM02040c[c]' + 'MAM02814c[c]' => 'MAM02751c[c]' + 'MAM02813c[c]'  (cytosol)

1895. 'MAR08102'
   'MAM02040c[c]' + 'MAM02630c[c]' + 'MAM02813c[c]' => 'MAM01033c[c]' + 'MAM02041c[c]'  (cytosol)

1896. 'MAR07762'
   'MAM02041c[c]' <=> 'MAM02041l[l]'  (cytosol)

1897. 'MAR08752'
   'MAM02041l[l]' + 'MAM02470l[l]' => 'MAM01831l[l]' + 2 'MAM02040l[l]'  (cytosol)

1898. 'MAR08592'
   'MAM02040l[l]' + 'MAM02452l[l]' => 'MAM01965l[l]' + 'MAM02450l[l]'  (cytosol)

1899. 'MAR08589'
   'MAM02040l[l]' + 'MAM02450l[l]' => 2 'MAM01965l[l]'  (cytosol)

1900. 'MAR07713'
   'MAM01334l[l]' + 'MAM02040l[l]' => 'MAM01280l[l]' + 'MAM02751l[l]'  (cytosol)

1901. 'MAR07716'
   'MAM02040l[l]' + 'MAM03114l[l]' => 'MAM02751l[l]' + 'MAM03123l[l]'  (cytosol)

1902. 'MAR07718'
   'MAM03123c[c]' <=> 'MAM03123l[l]'  (cytosol)

1903. 'MAR07721'
   'MAM01590l[l]' + 'MAM02040l[l]' => 'MAM01630l[l]' + 'MAM02751l[l]'  (cytosol)

1904. 'MAR07725'
   'MAM01752l[l]' + 'MAM02040l[l]' => 'MAM02751l[l]' + 'MAM02996l[l]'  (cytosol)

1905. 'MAR07726'
   'MAM02996c[c]' <=> 'MAM02996l[l]'  (cytosol)

1906. 'MAR07728'
   'MAM02016l[l]' + 'MAM02040l[l]' => 'MAM02038l[l]' + 'MAM02751l[l]'  (cytosol)

1907. 'MAR07428'
   'MAM00141l[l]' + 2 'MAM02040l[l]' => 'MAM01382l[l]' + 2 'MAM02453l[l]'  (cytosol)

1908. 'MAR07429'
   'MAM01382l[l]' + 'MAM02040l[l]' => 'MAM02453l[l]' + 'MAM02527l[l]'  (cytosol)

1909. 'MAR07574'
   'MAM01652l[l]' + 'MAM02040l[l]' => 'MAM00198l[l]' + 'MAM01651l[l]'  (cytosol)

1910. 'MAR07284'
   'MAM00198l[l]' <=> 'MAM00198r[r]'  (cytosol)

1911. 'MAR07285'
   'MAM00154r[r]' + 'MAM00198r[r]' => 'MAM00140r[r]' + 'MAM01732r[r]' + 'MAM02039r[r]'  (cytosol)

1912. 'MAR01590'
   'MAM01182r[r]' + 'MAM02039r[r]' + 'MAM02553r[r]' + 'MAM02630r[r]' => 'MAM01178r[r]' + 'MAM02040r[r]' + 'MAM02552r[r]'  (cytosol)

1913. 'MAR01593'
   'MAM01178c[c]' <=> 'MAM01178r[r]'  (cytosol)

1914. 'MAR00114'
   'MAM02552r[r]' + 'MAM00953r[r]' => 'MAM01596r[r]' + 'MAM02039r[r]' + 'MAM02553r[r]' + 'MAM00809r[r]'  (cytosol)

1915. 'MAR00118'
   'MAM02552r[r]' + 'MAM02630r[r]' + 'MAM00809r[r]' => 'MAM01596r[r]' + 'MAM02039r[r]' + 'MAM02553r[r]' + 'MAM04082r[r]'  (cytosol)

1916. 'MAR08059'
   'MAM01765r[r]' + 'MAM02039r[r]' + 'MAM02555r[r]' + 'MAM02630r[r]' => 'MAM02040r[r]' + 'MAM02150r[r]' + 'MAM02554r[r]'  (cytosol)

1917. 'MAR02301'
   3 'MAM02039r[r]' + 'MAM02554r[r]' + 'MAM00809r[r]' <=> 'MAM02555r[r]' + 'MAM00968r[r]'  (cytosol)

1918. 'MAR07941'
   'MAM02555r[r]' + 2 'MAM02630r[r]' + 'MAM02969r[r]' => 'MAM01787r[r]' + 'MAM01833r[r]' + 2 'MAM02040r[r]' + 'MAM02554r[r]'  (cytosol)

1919. 'MAR02337'
   'MAM02039r[r]' + 'MAM02555r[r]' + 'MAM03158r[r]' <=> 'MAM02554r[r]' + 'MAM01449r[r]'  (cytosol)

1920. 'MAR03507'
   'MAM02039r[r]' + 'MAM02555r[r]' + 'MAM03003r[r]' <=> 'MAM00317r[r]' + 'MAM02554r[r]'  (cytosol)

1921. 'MAR03607'
   'MAM02039r[r]' + 'MAM02555r[r]' + 'MAM00840r[r]' <=> 'MAM02554r[r]' + 'MAM00700r[r]'  (cytosol)

1922. 'MAR03609'
   'MAM02039r[r]' + 'MAM02555r[r]' + 'MAM03012r[r]' <=> 'MAM00007r[r]' + 'MAM02554r[r]'  (cytosol)

1923. 'MAR03605'
   'MAM00007r[r]' + 'MAM02039r[r]' + 'MAM02444r[r]' => 'MAM01596r[r]' + 'MAM01597r[r]' + 'MAM00842r[r]'  (cytosol)

1924. 'MAR03610'
   'MAM02039r[r]' + 'MAM02555r[r]' + 'MAM00842r[r]' <=> 'MAM02554r[r]' + 'MAM00701r[r]'  (cytosol)

1925. 'MAR03612'
   'MAM02039r[r]' + 'MAM02555r[r]' + 'MAM03013r[r]' <=> 'MAM00016r[r]' + 'MAM02554r[r]'  (cytosol)

1926. 'MAR03606'
   'MAM00016r[r]' + 'MAM02039r[r]' + 'MAM02444r[r]' => 'MAM01596r[r]' + 'MAM01597r[r]' + 'MAM00856r[r]'  (cytosol)

1927. 'MAR03615'
   'MAM02039r[r]' + 'MAM02555r[r]' + 'MAM00856r[r]' <=> 'MAM02554r[r]' + 'MAM00709r[r]'  (cytosol)

1928. 'MAR03617'
   'MAM02039r[r]' + 'MAM02555r[r]' + 'MAM03015r[r]' <=> 'MAM00025r[r]' + 'MAM02554r[r]'  (cytosol)

1929. 'MAR03621'
   'MAM02039r[r]' + 'MAM02555r[r]' + 'MAM03364r[r]' <=> 'MAM02554r[r]' + 'MAM03365r[r]'  (cytosol)

1930. 'MAR03749'
   'MAM02039r[r]' + 'MAM02555r[r]' + 'MAM03366r[r]' <=> 'MAM02554r[r]' + 'MAM02647r[r]'  (cytosol)

1931. 'MAR03604'
   'MAM02039r[r]' + 'MAM02444r[r]' + 'MAM02647r[r]' => 'MAM01596r[r]' + 'MAM01597r[r]' + 'MAM00840r[r]'  (cytosol)

1932. 'MAR00101'
   'MAM02039r[r]' + 'MAM02555r[r]' + 'MAM00941r[r]' => 'MAM02554r[r]' + 'MAM00367r[r]'  (cytosol)

1933. 'MAR00116'
   3 'MAM02039r[r]' + 3 'MAM02555r[r]' + 3 'MAM02630r[r]' + 'MAM00367r[r]' => 4 'MAM02040r[r]' + 3 'MAM02554r[r]' + 'MAM00953r[r]'  (cytosol)

1934. 'MAR00115'
   'MAM02039r[r]' + 'MAM02555r[r]' + 'MAM04082r[r]' => 'MAM02554r[r]' + 'MAM03158r[r]'  (cytosol)

1935. 'MAR00443'
   'MAM03158r[r]' => 'MAM01066r[r]'  (cytosol)

1936. 'MAR00228'
   'MAM02039r[r]' + 'MAM02555r[r]' + 'MAM02805r[r]' => 'MAM01450r[r]' + 'MAM02554r[r]'  (cytosol)

1937. 'MAR01510'
   'MAM02039r[r]' + 'MAM02555r[r]' + 'MAM02630r[r]' + 'MAM02343r[r]' => 2 'MAM02040r[r]' + 'MAM02554r[r]' + 'MAM02805r[r]'  (cytosol)

1938. 'MAR01574'
   'MAM00623r[r]' + 'MAM02039r[r]' + 'MAM02555r[r]' + 'MAM02630r[r]' => 'MAM02040r[r]' + 'MAM02554r[r]' + 'MAM01448r[r]'  (cytosol)

1939. 'MAR01714'
   'MAM02039r[r]' + 'MAM02555r[r]' + 'MAM02630r[r]' + 'MAM02933r[r]' => 'MAM02040r[r]' + 'MAM02554r[r]' + 'MAM02932r[r]'  (cytosol)

1940. 'MAR01498'
   'MAM02932r[r]' => 'MAM02336r[r]'  (cytosol)

1941. 'MAR02200'
   2 'MAM02039r[r]' + 3 'MAM02555r[r]' + 3 'MAM02630r[r]' + 'MAM02336r[r]' => 'MAM01833r[r]' + 4 'MAM02040r[r]' + 3 'MAM02554r[r]' + 'MAM00941r[r]'  (cytosol)

1942. 'MAR02147'
   'MAM02039r[r]' + 'MAM02555r[r]' + 'MAM02764r[r]' => 'MAM02554r[r]' + 'MAM02759r[r]' + 'MAM02933r[r]'  (cytosol)

1943. 'MAR05341'
   'MAM02039r[r]' + 'MAM02555r[r]' + 'MAM02630r[r]' + 'MAM02674r[r]' => 'MAM02040r[r]' + 'MAM02554r[r]' + 'MAM00403r[r]'  (cytosol)

1944. 'MAR05425'
   'MAM01373r[r]' + 2 'MAM02039r[r]' + 3 'MAM02555r[r]' + 3 'MAM02630r[r]' => 4 'MAM02040r[r]' + 3 'MAM02554r[r]' + 'MAM03560r[r]'  (cytosol)

1945. 'MAR05427'
   'MAM01373r[r]' + 'MAM02555r[r]' + 'MAM02630r[r]' => 'MAM02040r[r]' + 'MAM02554r[r]' + 'MAM03798r[r]'  (cytosol)

1946. 'MAR06769'
   'MAM03798r[r]' <=> 'MAM03798c[c]'  (cytosol)

1947. 'MAR06350'
   'MAM02040c[c]' + 2 'MAM02552c[c]' + 'MAM03798c[c]' => 2 'MAM02039c[c]' + 2 'MAM02553c[c]' + 'MAM03560c[c]'  (cytosol)

1948. 'MAR06348'
   'MAM02039r[r]' + 'MAM02555r[r]' + 'MAM02630r[r]' + 'MAM01648r[r]' => 'MAM02040r[r]' + 'MAM02554r[r]' + 'MAM03797r[r]'  (cytosol)

1949. 'MAR06724'
   'MAM03797r[r]' <=> 'MAM03797c[c]'  (cytosol)

1950. 'MAR06376'
   'MAM02040c[c]' + 2 'MAM02552c[c]' + 'MAM03797c[c]' => 3 'MAM02039c[c]' + 2 'MAM02553c[c]' + 'MAM03923c[c]'  (cytosol)

1951. 'MAR03619'
   'MAM02039r[r]' + 'MAM02444r[r]' + 'MAM02677r[r]' => 'MAM01596r[r]' + 'MAM01597r[r]' + 'MAM03364r[r]'  (cytosol)

1952. 'MAR07575'
   'MAM01651l[l]' + 'MAM02040l[l]' => 'MAM01653l[l]' + 'MAM02527l[l]'  (cytosol)

1953. 'MAR07576'
   'MAM01653l[l]' + 2 'MAM02040l[l]' => 'MAM02324l[l]' + 2 'MAM02543l[l]'  (cytosol)

1954. 'MAR07577'
   2 'MAM02040l[l]' + 'MAM02324l[l]' => 2 'MAM01910l[l]' + 'MAM02508l[l]'  (cytosol)

1955. 'MAR07578'
   2 'MAM02040l[l]' + 'MAM02508l[l]' => 'MAM00141l[l]' + 2 'MAM02527l[l]'  (cytosol)

1956. 'MAR07582'
   'MAM02040l[l]' + 'MAM02672l[l]' => 'MAM01159l[l]' + 'MAM01652l[l]'  (cytosol)

1957. 'MAR08875'
   'MAM01159l[l]' => 'MAM01159c[c]'  (cytosol)

1958. 'MAR07585'
   'MAM02040l[l]' + 'MAM02510l[l]' => 'MAM00198l[l]' + 'MAM02509l[l]'  (cytosol)

1959. 'MAR07586'
   'MAM02040l[l]' + 'MAM02509l[l]' => 'MAM02511l[l]' + 'MAM02527l[l]'  (cytosol)

1960. 'MAR07587'
   3 'MAM02040l[l]' + 'MAM02511l[l]' => 'MAM00141l[l]' + 3 'MAM02527l[l]'  (cytosol)